One subsystem of SRR9275404.asm1 (Gibbons-Lab/2021_microbiome_course_data), a genome-scale metabolic model of an organism or community that the file does not name: 136 reactions and 87 genes.
The model file names no subsystems; reactions are grouped by the subsystem or pathway that their identifiers have in BiGG, VMH, KEGG or MetaCyc, so a group may be only a fragment of its pathway.

reaction | equation | compartment | EC | gene rule | PMID
2 Phosphoglycolate transport inout via proton symport | 2-Phosphoglycolate [extracellular space] + H+ [extracellular space] <-> 2-Phosphoglycolate [cytosol] + H+ [cytosol] | several | - | - | -
3  AMP transport inout via proton symport | 3 AMP [extracellular space] + H+ [extracellular space] -> 3 AMP [cytosol] + H+ [cytosol] | several | - | - | -
3  CMP transport in via proton symport | 3 CMP [extracellular space] + H+ [extracellular space] -> 3 CMP [cytosol] + H+ [cytosol] | several | - | - | -
3 methylbutanoic acid transport H symport | 3 methylbutanoic acid [cytosol] + H+ [cytosol] <-> 3 methylbutanoic acid [extracellular space] + H+ [extracellular space] | several | - | - | -
3  UMP transport in via proton symport | 3 UMP [extracellular space] + H+ [extracellular space] -> 3 UMP [cytosol] + H+ [cytosol] | several | - | - | -
MNXR68734 | 4-Hydroxy-benzyl alcohol [extracellular space] <-> 4-Hydroxy-benzyl alcohol [cytosol] | several | - | - | -
Trans-4-Hydroxy-L-proline transport (transport mechanism unknown - evidence from biolog data) | Trans 4 Hydroxy L proline [extracellular space] <-> Trans 4 Hydroxy L proline [cytosol] | several | - | - | -
5-Dehydro-D-gluconate transport (transport mechanism unknown - evidence from biolog data) | 5-Dehydro-D-gluconate [extracellular space] <-> 5-Dehydro-D-gluconate [cytosol] | several | - | - | -
L-alanine transport via ABC system | L-Alanine [extracellular space] + ATP [cytosol] + H2O [cytosol] -> ADP [cytosol] + L-Alanine [cytosol] + H+ [cytosol] + Phosphate [cytosol] | several | - | k141_0_19 or k141_31_6 or k141_31_8 or k141_93_38 | -
L-arabinose transport via proton symport | L-Arabinose [extracellular space] + H+ [extracellular space] -> L-Arabinose [cytosol] + H+ [cytosol] | several | - | k141_10_47 or k141_11_11 | -
L asparagine reversible transport via proton symport | L-Asparagine [extracellular space] + H+ [extracellular space] -> L-Asparagine [cytosol] + H+ [cytosol] | several | - | k141_66_61 | -
Arsenate transporter | Arsenate [cytosol] -> Arsenate [extracellular space] | several | - | - | -
L-aspartate transport via ABC system | L-Aspartate [extracellular space] + ATP [cytosol] + H2O [cytosol] -> ADP [cytosol] + L-Aspartate [cytosol] + H+ [cytosol] + Phosphate [cytosol] | several | 3.6.3.21 | k141_0_19 or k141_107_22 or k141_31_6 or k141_93_38 | -
L aspartate reversible transport via proton symport | L-Aspartate [extracellular space] + H+ [extracellular space] -> L-Aspartate [cytosol] + H+ [cytosol] | several | - | k141_66_61 | -
Biotin ABC transporter | ATP [cytosol] + Biotin [extracellular space] + H2O [cytosol] -> ADP [cytosol] + Biotin [cytosol] + H+ [cytosol] + Phosphate [cytosol] | several | - | k141_117_95 and k141_38_54 | -
Calcium efflux  via ABC system | ATP [cytosol] + Calcium [cytosol] + H2O [cytosol] -> ADP [cytosol] + Calcium [extracellular space] + H+ [cytosol] + Phosphate [cytosol] | several | 3.6.3.8 | k141_49_1 | -
Cadmium transport out via ABC system | ATP [cytosol] + Cadmium [cytosol] + H2O [cytosol] -> ADP [cytosol] + Cadmium [extracellular space] + H+ [cytosol] + Phosphate [cytosol] | several | 3.6.3.3, 3.6.3.46 | k141_109_20 or k141_37_71 | -
Choline sulfate transport in via ABC system | ATP [cytosol] + Choline sulfate [extracellular space] + H2O [cytosol] -> ADP [cytosol] + Choline sulfate [cytosol] + H+ [cytosol] + Phosphate [cytosol] | several | - | k141_15_42 | -
L-carnitine transport via ABC system | ATP [cytosol] + L-Carnitine [extracellular space] + H2O [cytosol] -> ADP [cytosol] + L-Carnitine [cytosol] + H+ [cytosol] + Phosphate [cytosol] | several | - | k141_15_42 | -
Chromate transport out via proton antiport | Chromate [cytosol] + H+ [extracellular space] -> Chromate [extracellular space] + H+ [cytosol] | several | - | k141_108_73 | -
L-cysteine transport via ABC system | ATP [cytosol] + L-Cysteine [extracellular space] + H2O [cytosol] -> ADP [cytosol] + L-Cysteine [cytosol] + H+ [cytosol] + Phosphate [cytosol] | several | 3.6.3.21 | k141_0_19 or k141_107_22 or k141_31_6 or k141_93_38 | -
Major Facilitator(MFS) TCDB:2.A.1.14.6 | Chloride [extracellular space] <-> Chloride [cytosol] | several | - | k141_26_63 | -
D-alanine transport via proton symport | D-Alanine [extracellular space] + H+ [extracellular space] -> D-Alanine [cytosol] + H+ [cytosol] | several | - | k141_0_71 | -
Dodecanoate transport via proton symport | Dodecanoate (n-C12:0) [periplasm] + H+ [periplasm] -> Dodecanoate (n-C12:0) [cytosol] + H+ [cytosol] | several | - | - | -
5-Deoxy-D-ribose transport by diffusion | 5'-deoxyribose [cytosol] -> 5'-deoxyribose [extracellular space] | several | - | - | -
D-serine transport via proton symport | H+ [extracellular space] + D-Serine [extracellular space] -> H+ [cytosol] + D-Serine [cytosol] | several | - | k141_0_71 | -
1-deoxy-d-xyluose transport | 1-deoxy-D-xylulose [extracellular space] <-> 1-deoxy-D-xylulose [periplasm] | several | - | - | -
Iron (II) transport via ABC system | ATP [cytosol] + Fe2+ [extracellular space] + H2O [cytosol] -> ADP [cytosol] + Fe2+ [cytosol] + H+ [cytosol] + Phosphate [cytosol] | several | - | k141_116_69 or k141_97_7 | -
Iron (III) transport via ABC system | ATP [cytosol] + Iron (Fe3+) [extracellular space] + H2O [cytosol] -> ADP [cytosol] + Iron (Fe3+) [cytosol] + H+ [cytosol] + Phosphate [cytosol] | several | 3.6.3.30 | k141_0_40 or k141_0_41 or k141_19_72 or k141_93_13 or k141_97_7 or (k141_0_41 and k141_97_7) | -
Iron  III  dicitrate transport via ABC system | ATP [cytosol] + 2 Citrate [extracellular space] + Iron (Fe3+) [extracellular space] + H2O [cytosol] -> ADP [cytosol] + 2 Citrate [cytosol] + Iron (Fe3+) [cytosol] + H+ [cytosol] + Phosphate [cytosol] | several | - | k141_0_40 or k141_116_17 or k141_137_21 or k141_66_2 or (k141_0_40 and k141_97_6) or (k141_116_17 and k141_97_6) or (k141_57_4 and k141_97_6) | -
D-fructose transport in via proton symport (periplasm) | D-Fructose [periplasm] + H+ [periplasm] -> D-Fructose [cytosol] + H+ [cytosol] | several | - | k141_10_47 | -
Galactarate transport in via proton symport | D Galactarate [extracellular space] + H+ [extracellular space] -> D Galactarate [cytosol] + H+ [cytosol] | several | - | k141_72_120 | -
Galactomannan transport via ABC system | ATP [cytosol] + Galactomannan(n=4 repeat units mannose, alpha-1,4 man) [extracellular space] + H2O [cytosol] -> ADP [cytosol] + Galactomannan(n=4 repeat units mannose, alpha-1,4 man) [cytosol] + H+ [cytosol] + Phosphate [cytosol] | several | - | k141_31_6 | -
Galactomannan transport via ABC system | ATP [cytosol] + Galactomannan(n=6 repeat units mannose, alpha-1,4 man) [extracellular space] + H2O [cytosol] -> ADP [cytosol] + Galactomannan(n=6 repeat units mannose, alpha-1,4 man) [cytosol] + H+ [cytosol] + Phosphate [cytosol] | several | - | k141_31_6 | -
Galactitol transport via PEP:Pyr PTS | Galactitol [extracellular space] + Phosphoenolpyruvate [cytosol] -> Galactitol 1-phosphate [cytosol] + Pyruvate [cytosol] | several | - | k141_72_122 | -
D-galacturonate transport via proton symport, reversible | D-Galacturonate [extracellular space] + H+ [extracellular space] -> D-Galacturonate [cytosol] + H+ [cytosol] | several | - | k141_72_120 | -
D galactose transport in via proton symport | D-Galactose [extracellular space] + H+ [extracellular space] -> D-Galactose [cytosol] + H+ [cytosol] | several | - | k141_10_47 or k141_58_22 | -
Glucomannan transport via ABC system | ATP [cytosol] + Glucomannan (n=4 repeat units, glc beta-1,4 man) [extracellular space] + H2O [cytosol] -> ADP [cytosol] + Glucomannan (n=4 repeat units, glc beta-1,4 man) [cytosol] + H+ [cytosol] + Phosphate [cytosol] | several | - | k141_31_6 | -
Glucomannan transport via ABC system | ATP [cytosol] + Glucomannan (n=6 repeat units, glc beta-1,4 man) [extracellular space] + H2O [cytosol] -> ADP [cytosol] + Glucomannan (n=6 repeat units, glc beta-1,4 man) [cytosol] + H+ [cytosol] + Phosphate [cytosol] | several | - | k141_31_6 | -
D-glucuronate transport via proton symport, reversible | D-Glucuronate [extracellular space] + H+ [extracellular space] -> D-Glucuronate [cytosol] + H+ [cytosol] | several | - | k141_72_120 | -
L-glutamine transport via ABC system | ATP [cytosol] + L-Glutamine [extracellular space] + H2O [cytosol] -> ADP [cytosol] + L-Glutamine [cytosol] + H+ [cytosol] + Phosphate [cytosol] | several | 3.6.3.21 | k141_0_19 or k141_107_22 or k141_27_28 or k141_31_6 or k141_93_38 | -
Glucan transport via ATP transporter | ATP [cytosol] + Beta-1,3/1,4-glucan (Barley, n=6, Glc beta1->3,4 Glc) [extracellular space] + H2O [cytosol] -> ADP [cytosol] + Beta-1,3/1,4-glucan (Barley, n=6, Glc beta1->3,4 Glc) [cytosol] + H+ [cytosol] + Phosphate [cytosol] | several | - | - | -
Glucan transport via ATP transporter | ATP [cytosol] + Beta-1,3/1,4-glucan (Barley, n=4, Glc beta1->3,4 Glc) [extracellular space] + H2O [cytosol] -> ADP [cytosol] + Beta-1,3/1,4-glucan (Barley, n=4, Glc beta1->3,4 Glc) [cytosol] + H+ [cytosol] + Phosphate [cytosol] | several | - | - | -
L-glutamate transport via ABC system | ATP [cytosol] + L-Glutamate [extracellular space] + H2O [cytosol] -> ADP [cytosol] + L-Glutamate [cytosol] + H+ [cytosol] + Phosphate [cytosol] | several | 3.6.3.21 | k141_0_19 or k141_107_22 or k141_31_6 or k141_88_33 or k141_93_38 | -
Glycine betaine transport via ABC system | ATP [cytosol] + Glycine betaine [extracellular space] + H2O [cytosol] -> ADP [cytosol] + Glycine betaine [cytosol] + H+ [cytosol] + Phosphate [cytosol] | several | - | k141_15_42 or (k141_15_42 and k141_15_43) or (k141_15_42 and k141_15_43 and k141_15_44) or (k141_15_42 and k141_15_43 and k141_99_12) | -
Glycine transport via ABC system | ATP [cytosol] + Glycine [periplasm] + H2O [cytosol] -> ADP [cytosol] + Glycine [cytosol] + H+ [cytosol] + Phosphate [cytosol] | several | - | k141_31_6 or k141_31_8 | -
Glutathione transport | ATP [cytosol] + Reduced glutathione [extracellular space] + H2O [cytosol] -> ADP [cytosol] + Reduced glutathione [cytosol] + H+ [cytosol] + Phosphate [cytosol] | several | - | k141_107_22 | -
H2s transport (diffusion) | Hydrogen sulfide [cytosol] <-> Hydrogen sulfide [extracellular space] | several | - | none (spontaneous) | -
Heme transport via ABC system | ATP [cytosol] + H2O [cytosol] + Protoheme [extracellular space] -> ADP [cytosol] + H+ [cytosol] + Protoheme [cytosol] + Phosphate [cytosol] | several | 3.6.3.41 | k141_19_15 | -
Hexanesulfonate transport via ABC system | ATP [cytosol] + H2O [cytosol] + Hexanesulfonate [extracellular space] -> ADP [cytosol] + H+ [cytosol] + Hexanesulfonate [cytosol] + Phosphate [cytosol] | several | - | k141_66_22 | -
L-histidine transport via ABC system | ATP [cytosol] + H2O [cytosol] + L-Histidine [extracellular space] -> ADP [cytosol] + H+ [cytosol] + L-Histidine [cytosol] + Phosphate [cytosol] | several | 3.6.3.21 | k141_0_19 or k141_31_6 or k141_93_38 | -
Hydroxymethl pyrimidine phosphate ABC transport | 4-Amino-5-hydroxymethyl-2-methylpyrimidine [extracellular space] + ATP [cytosol] + H2O [cytosol] -> 4-Amino-5-hydroxymethyl-2-methylpyrimidine [cytosol] + ADP [cytosol] + H+ [cytosol] + Phosphate [cytosol] | several | - | k141_108_76 or k141_116_17 | -
Ydroxyphenylacetate transport in via proton symporter | 4-Hydroxyphenylacetate [extracellular space] + H+ [extracellular space] -> 4-Hydroxyphenylacetate [cytosol] + H+ [cytosol] | several | - | - | -
L-isoleucine transport via ABC system | ATP [cytosol] + H2O [cytosol] + L-Isoleucine [extracellular space] -> ADP [cytosol] + H+ [cytosol] + L-Isoleucine [cytosol] + Phosphate [cytosol] | several | - | k141_0_19 or k141_31_6 or k141_31_8 or k141_93_38 | -
Myo-Inositol transport (transport mechanism unknown - evidence from biolog data) | Myo-Inositol [extracellular space] <-> Myo-Inositol [cytosol] | several | - | - | -
Inositol transport in via proton symport | H+ [extracellular space] + Myo-Inositol [extracellular space] -> H+ [cytosol] + Myo-Inositol [cytosol] | several | - | k141_10_47 | -
Cysteate transport via ABC system | L-Cysteate [extracellular space] + ATP [cytosol] + H2O [cytosol] -> L-Cysteate [cytosol] + ADP [cytosol] + H+ [cytosol] + Phosphate [cytosol] | several | - | k141_66_22 | -
L-leucine transport via ABC system | ATP [cytosol] + H2O [cytosol] + L-Leucine [extracellular space] -> ADP [cytosol] + H+ [cytosol] + L-Leucine [cytosol] + Phosphate [cytosol] | several | - | k141_0_19 or k141_31_6 or k141_31_8 or k141_93_38 | -
L leucine reversible transport via proton symport | H+ [extracellular space] + L-Leucine [extracellular space] -> H+ [cytosol] + L-Leucine [cytosol] | several | - | k141_72_180 | -
Laminoribiose transport via ABC-transporter | ATP [cytosol] + H2O [cytosol] + Laminaribiose [extracellular space] -> ADP [cytosol] + H+ [cytosol] + Laminaribiose [cytosol] + Phosphate [cytosol] | several | - | - | -
MALTHPabc | ATP [cytosol] + H2O [cytosol] + Maltoheptaose [extracellular space] -> ADP [cytosol] + H+ [cytosol] + Maltoheptaose [cytosol] + Phosphate [cytosol] | several | - | - | -
D-Malate transport (transport mechanism unknown - evidence from biolog data) | D-Malate [extracellular space] <-> D-Malate [cytosol] | several | - | - | -
L malate reversible transport via proton symport | H+ [extracellular space] + L-Malate [extracellular space] -> H+ [cytosol] + L-Malate [cytosol] | several | - | k141_66_61 | -
Mannotetraose transport via ABC transporter | ATP [cytosol] + H2O [cytosol] + Mannotetraose [extracellular space] -> ADP [cytosol] + H+ [cytosol] + Mannotetraose [cytosol] + Phosphate [cytosol] | several | - | - | -
L methionine R oxide transport via ABC system | ATP [cytosol] + H2O [cytosol] + L methionine R oxide [extracellular space] -> ADP [cytosol] + H+ [cytosol] + L methionine R oxide [cytosol] + Phosphate [cytosol] | several | - | k141_15_42 or k141_40_75 | -
L methionine S oxide transport via ABC system | ATP [cytosol] + H2O [cytosol] + L Methionine S oxide [extracellular space] -> ADP [cytosol] + H+ [cytosol] + L Methionine S oxide [cytosol] + Phosphate [cytosol] | several | - | k141_15_42 or k141_40_75 | -
L-methionine transport via ABC system | ATP [cytosol] + H2O [cytosol] + L-Methionine [extracellular space] -> ADP [cytosol] + H+ [cytosol] + L-Methionine [cytosol] + Phosphate [cytosol] | several | - | k141_0_19 or k141_128_5 or k141_15_42 or k141_31_6 or k141_40_75 or k141_93_38 | -
Methanesulfonate transport via ABC system | ATP [cytosol] + H2O [cytosol] + Methanesulfonate [extracellular space] -> ADP [cytosol] + H+ [cytosol] + Methanesulfonate [cytosol] + Phosphate [cytosol] | several | - | k141_66_22 | -
NADH: quinone oxidoreductas, NQR-type | 4 H+ [cytosol] + Sodium [cytosol] + NADH [cytosol] + Ubiquinone-8 [cytosol] -> 3 H+ [periplasm] + Sodium [periplasm] + NAD+ [cytosol] + Ubiquinol-8 [cytosol] | several | - | k141_15_10 and k141_15_11 and k141_15_7 and k141_15_9 | -
Potassium/sodium symport system (periplasm) | Potassium [periplasm] + Sodium [periplasm] -> Potassium [cytosol] + Sodium [cytosol] | several | - | k141_38_84 | -
Potassium transport via uniport (facilitated diffusion) | Potassium [extracellular space] <-> Potassium [cytosol] | several | - | k141_130_44 | -
NAKtr | Potassium [cytosol] + Sodium [extracellular space] -> Potassium [extracellular space] + Sodium [cytosol] | several | - | k141_73_57 | -
Potassium ABC transporter | ATP [cytosol] + H2O [cytosol] + Potassium [extracellular space] -> ADP [cytosol] + H+ [cytosol] + Potassium [cytosol] + Phosphate [cytosol] | several | 3.6.3.10, 3.6.3.12 | k141_15_38 or k141_15_39 or k141_31_30 or (k141_15_38 and k141_15_39) or (k141_15_37 and k141_15_38 and k141_15_39) | -
Sodium proton antiporter (H:NA is 2) | 2 H+ [extracellular space] + Sodium [cytosol] -> 2 H+ [cytosol] + Sodium [extracellular space] | several | - | k141_107_33 or k141_72_78 or (k141_104_3 and k141_107_33) or (k141_72_77 and k141_72_78) | -
Ammonia ireversible transport (periplasm) | H+ [periplasm] + Ammonium [periplasm] -> H+ [cytosol] + Ammonium [cytosol] | several | - | k141_99_166 | -
Octadecenoate transport via proton symport | H+ [periplasm] + Octadecenoate (n-C18:1) [periplasm] -> H+ [cytosol] + Octadecenoate (n-C18:1) [cytosol] | several | - | - | -
PIMEtr | Pimelate [extracellular space] -> Pimelate [cytosol] | several | - | - | -
Phosphate transport via ABC system | ATP [cytosol] + H2O [cytosol] + Phosphate [extracellular space] -> ADP [cytosol] + H+ [cytosol] + 2 Phosphate [cytosol] | several | 3.6.3.27 | k141_137_23 or k141_99_102 or k141_99_103 or k141_99_104 or (k141_99_102 and k141_99_103) or (k141_99_102 and k141_99_104) or (k141_99_102 and k141_99_103 and k141_99_104) or (k141_99_102 and k141_99_104 and k141_99_105) or (k141_99_102 and k141_99_103 and k141_99_104 and k141_99_105) | -
Phosphate transport in/out via three Na+ symporter | 3 Sodium [extracellular space] + Phosphate [extracellular space] -> 3 Sodium [cytosol] + Phosphate [cytosol] | several | - | k141_42_7 | -
Inorganic diphosphatase (sodium translocation) | H2O [cytosol] + Sodium [cytosol] + Diphosphate [cytosol] -> H+ [cytosol] + Sodium [extracellular space] + 2 Phosphate [cytosol] | several | - | k141_78_65 | -
Diphosphate transport in via ABC system | ATP [cytosol] + H2O [cytosol] + Diphosphate [extracellular space] -> ADP [cytosol] + H+ [cytosol] + Phosphate [cytosol] + Diphosphate [cytosol] | several | - | k141_99_102 and k141_99_104 and k141_99_105 | -
Diphosphate transporter, | H+ [extracellular space] + Diphosphate [extracellular space] -> H+ [cytosol] + Diphosphate [cytosol] | several | - | k141_137_23 | -
L-proline transport via ABC system | ATP [cytosol] + H2O [cytosol] + L-Proline [extracellular space] -> ADP [cytosol] + H+ [cytosol] + Phosphate [cytosol] + L-Proline [cytosol] | several | - | k141_0_19 or k141_15_42 or k141_19_72 or k141_31_6 or k141_93_38 or (k141_15_42 and k141_15_43) or (k141_15_42 and k141_15_43 and k141_15_44) | -
Putrescine transport via ABC system | ATP [cytosol] + H2O [cytosol] + Putrescine [extracellular space] -> ADP [cytosol] + H+ [cytosol] + Phosphate [cytosol] + Putrescine [cytosol] | several | 3.6.3.31 | k141_93_13 or (k141_93_13 and k141_93_14 and k141_93_15) or (k141_93_13 and k141_93_15 and k141_93_16) or (k141_93_13 and k141_93_14 and k141_93_15 and k141_93_16) | -
Agmatine/putrescine antiporter (periplasm) | Agmatine [periplasm] + Putrescine [cytosol] <-> Agmatine [cytosol] + Putrescine [periplasm] | several | - | - | -
Raffinose transport in via proton symport | H+ [extracellular space] + Raffinose [extracellular space] -> H+ [cytosol] + Raffinose [cytosol] | several | - | - | -
Riboflavin transport in via proton symport | H+ [extracellular space] + Riboflavin C17H20N4O6 [extracellular space] -> H+ [cytosol] + Riboflavin C17H20N4O6 [cytosol] | several | - | k141_117_95 and k141_38_54 | -
SALCt | Salicylate [extracellular space] <-> Salicylate [cytosol] | several | - | - | -
L-serine transport via ABC system (periplasm) | ATP [cytosol] + H2O [cytosol] + L-Serine [periplasm] -> ADP [cytosol] + H+ [cytosol] + Phosphate [cytosol] + L-Serine [cytosol] | several | - | k141_31_8 | -
Siderophore Mediated Iron Acquisition: Staphyloferrin A transport via ABC | ATP [cytosol] + H2O [cytosol] + Iron bound extracellular staphyloferrin B [extracellular space] -> ADP [cytosol] + Fe2+ [cytosol] + H+ [cytosol] + Phosphate [cytosol] + Staphyloferrin B [cytosol] | several | - | k141_97_7 | -
STFRNBt | Staphyloferrin B [cytosol] -> Staphyloferrin B [extracellular space] | several | - | - | -
Siderophore Mediated Iron Acquisition: Staphyloferrin B transport via ABC | ATP [cytosol] + H2O [cytosol] + Iron bound extracellular staphyloferrin A [extracellular space] -> ADP [cytosol] + Fe2+ [cytosol] + H+ [cytosol] + Phosphate [cytosol] + Staphyloferrin A [cytosol] | several | - | k141_97_7 | -
Siderophore Mediated Iron Acquisition: Staphyloferrin A export | ATP [cytosol] + H2O [cytosol] + Staphyloferrin A [cytosol] -> ADP [cytosol] + H+ [cytosol] + Phosphate [cytosol] + Staphyloferrin A [extracellular space] | several | - | k141_97_7 | -
Sulfate transport in via proton symport | H+ [extracellular space] + Sulfate [extracellular space] -> H+ [cytosol] + Sulfate [cytosol] | several | - | k141_19_35 | -
Spermidine transport via ABC system | ATP [cytosol] + H2O [cytosol] + Spermidine [extracellular space] -> ADP [cytosol] + H+ [cytosol] + Phosphate [cytosol] + Spermidine [cytosol] | several | 3.6.3.31 | k141_93_13 or k141_93_15 or (k141_93_13 and k141_93_14 and k141_93_15) or (k141_93_13 and k141_93_15 and k141_93_16) | -
Sucrose ABC transporter (periplasm) | ATP [cytosol] + H2O [cytosol] + Sucrose [periplasm] -> ADP [cytosol] + H+ [cytosol] + Phosphate [cytosol] + Sucrose [cytosol] | several | - | k141_15_42 | -
Sulfate transport via ABC system | ATP [cytosol] + H2O [cytosol] + Sulfate [extracellular space] -> ADP [cytosol] + H+ [cytosol] + Phosphate [cytosol] + Sulfate [cytosol] | several | 3.6.3.25 | k141_19_35 or k141_27_28 or k141_31_6 | -
Sulfur diffusion | Sulfur [extracellular space] <-> Sulfur [cytosol] | several | - | none (spontaneous) | -
D-tartrate transport (transport mechanism unknown - evidence from biolog data) | D-tartrate [extracellular space] <-> D-tartrate [cytosol] | several | - | - | -
Taurine transport via ABC system | ATP [cytosol] + H2O [cytosol] + Taurine [extracellular space] -> ADP [cytosol] + H+ [cytosol] + Phosphate [cytosol] + Taurine [cytosol] | several | 3.6.3.36 | k141_66_22 | -
Thiamine transport via ABC system | ATP [cytosol] + H2O [cytosol] + Thiamin [extracellular space] -> ADP [cytosol] + H+ [cytosol] + Phosphate [cytosol] + Thiamin [cytosol] | several | - | k141_108_76 or k141_116_17 | -
Urate permease | H+ [extracellular space] + Urate [extracellular space] -> H+ [cytosol] + Urate [cytosol] | several | - | k141_138_69 | -
Uracil transport in via proton symport | H+ [extracellular space] + Uracil [extracellular space] -> H+ [cytosol] + Uracil [cytosol] | several | - | k141_138_69 | -
L-valine transport via ABC system | ATP [cytosol] + H2O [cytosol] + L-Valine [extracellular space] -> ADP [cytosol] + H+ [cytosol] + Phosphate [cytosol] + L-Valine [cytosol] | several | - | k141_0_19 or k141_31_6 or k141_31_8 or k141_93_38 | -
L valine reversible transport via proton symport | H+ [extracellular space] + L-Valine [extracellular space] -> H+ [cytosol] + L-Valine [cytosol] | several | - | k141_72_180 | -
Xanthine transport in via proton symport | H+ [extracellular space] + Xanthine [extracellular space] -> H+ [cytosol] + Xanthine [cytosol] | several | - | k141_138_69 | -
Xylotriose ABC transport | ATP [cytosol] + H2O [cytosol] + Xylotriose [extracellular space] -> ADP [cytosol] + H+ [cytosol] + Phosphate [cytosol] + Xylotriose [cytosol] | several | - | - | -
Oligo-xylan ABC transport | ATP [cytosol] + H2O [cytosol] + Xylan (4 backbone units, 1 glcur side chain) [extracellular space] -> ADP [cytosol] + H+ [cytosol] + Phosphate [cytosol] + Xylan (4 backbone units, 1 glcur side chain) [cytosol] | several | - | - | -
Xylobiose ABC transport | ATP [cytosol] + H2O [cytosol] + Xylobiose [extracellular space] -> ADP [cytosol] + H+ [cytosol] + Phosphate [cytosol] + Xylobiose [cytosol] | several | - | - | -
D-xylose transport via ABC system | ATP [cytosol] + H2O [cytosol] + D-Xylose [extracellular space] -> ADP [cytosol] + H+ [cytosol] + Phosphate [cytosol] + D-Xylose [cytosol] | several | - | k141_15_102 | -
D-xylose transport in via proton symport | H+ [extracellular space] + D-Xylose [extracellular space] -> H+ [cytosol] + D-Xylose [cytosol] | several | - | k141_10_47 | -
Zinc transport via ABC system | ATP [cytosol] + H2O [cytosol] + Zinc [extracellular space] -> ADP [cytosol] + H+ [cytosol] + Phosphate [cytosol] + Zinc [cytosol] | several | 3.6.3.5 | k141_109_20 or k141_19_72 or (k141_15_88 and k141_72_210) or (k141_19_72 and k141_19_73) or (k141_19_72 and k141_72_210) | -
Facilitated diffusion | Folate [extracellular space] -> Folate [cytosol] | several | - | k141_117_95 and k141_38_54 | -
Acetoin transport via ABC system | R Acetoin [extracellular space] + ATP [cytosol] + H2O [cytosol] -> R Acetoin [cytosol] + ADP [cytosol] + H+ [cytosol] + Phosphate [cytosol] | several | - | k141_78_10 or (k141_57_4 and k141_88_33) | -
Acetoin efflux  via ABC system | R Acetoin [cytosol] + ATP [cytosol] + H2O [cytosol] -> R Acetoin [extracellular space] + ADP [cytosol] + H+ [cytosol] + Phosphate [cytosol] | several | - | k141_57_4 and k141_88_33 | -
Choline transport via ABC system | ATP [cytosol] + Choline [extracellular space] + H2O [cytosol] -> ADP [cytosol] + Choline [cytosol] + H+ [cytosol] + Phosphate [cytosol] | several | - | k141_15_42 or (k141_15_42 and k141_15_43 and k141_99_12) | -
T00114b | ATP [cytosol] + Choline [cytosol] + H2O [cytosol] -> ADP [cytosol] + Choline [extracellular space] + H+ [cytosol] + Phosphate [cytosol] | several | - | k141_15_42 | -
Cobalt (Co+2) transport via diffusion (extracellular to cytoplasm) | Co2+ [cytosol] <-> Co2+ [extracellular space] | several | - | k141_113_65 or k141_137_28 or k141_19_88 | -
Cobalt transport via ABC system | ATP [cytosol] + Co2+ [extracellular space] + H2O [cytosol] -> ADP [cytosol] + Co2+ [cytosol] + H+ [cytosol] + Phosphate [cytosol] | several | - | k141_133_11 or k141_19_15 or k141_66_22 or (k141_117_95 and k141_19_15) | -
Copper transport via ABC system | ATP [cytosol] + Copper [extracellular space] + H2O [cytosol] -> ADP [cytosol] + Copper [cytosol] + H+ [cytosol] + Phosphate [cytosol] | several | 3.6.3.4 | k141_37_71 | -
Copper export via ATPase | ATP [cytosol] + Copper [cytosol] + H2O [cytosol] -> ADP [cytosol] + Copper [extracellular space] + H+ [cytosol] + Phosphate [cytosol] | several | 3.6.3.4 | k141_37_71 | -
LACLt2 | L-Lactate [extracellular space] <-> L-Lactate [cytosol] | several | - | k141_137_18 | -
Malate HNa lactate antiporter | 2 H+ [extracellular space] + L-Lactate [cytosol] + L-Malate [extracellular space] + Sodium [cytosol] -> 2 H+ [cytosol] + L-Lactate [extracellular space] + L-Malate [cytosol] + Sodium [extracellular space] | several | - | k141_104_3 | -
D-methionine transport via ABC system | ATP [cytosol] + H2O [cytosol] + D-Methionine [extracellular space] -> ADP [cytosol] + H+ [cytosol] + D-Methionine [cytosol] + Phosphate [cytosol] | several | - | k141_128_5 or k141_15_42 or k141_40_75 or k141_93_38 or (k141_107_22 and k141_15_43) | -
Methionine antiporter | H+ [extracellular space] + D-Methionine [cytosol] -> H+ [cytosol] + D-Methionine [extracellular space] | several | - | k141_37_99 | -
Magnesium transport via ABC system | ATP [cytosol] + H2O [cytosol] + Magnesium [extracellular space] -> ADP [cytosol] + H+ [cytosol] + Magnesium [cytosol] + Phosphate [cytosol] | several | 3.6.3.2 | k141_113_65 | -
Magnesium transport in/out via permease (no H+) | Magnesium [cytosol] <-> Magnesium [extracellular space] | several | - | k141_113_65 or k141_137_28 or k141_15_22 or k141_19_88 or k141_72_242 | -
Manganese transport via ABC system | ATP [cytosol] + H2O [cytosol] + Manganese [extracellular space] -> ADP [cytosol] + H+ [cytosol] + Manganese [cytosol] + Phosphate [cytosol] | several | 3.6.3.35 | k141_19_72 or k141_37_93 or (k141_19_72 and k141_72_210) | -
Mn2t | 2 H+ [extracellular space] + Manganese [cytosol] -> 2 H+ [cytosol] + Manganese [extracellular space] | several | - | k141_66_16 | -
Manganese transport in via proton symport | H+ [extracellular space] + Manganese [extracellular space] -> H+ [cytosol] + Manganese [cytosol] | several | - | k141_66_16 | -
Molybdate transport via ABC system | ATP [cytosol] + H2O [cytosol] + Molybdate [extracellular space] -> ADP [cytosol] + H+ [cytosol] + Molybdate [cytosol] + Phosphate [cytosol] | several | 3.6.3.29 | k141_128_5 and k141_93_15 | -
T06232b | ATP [cytosol] + H2O [cytosol] + Molybdate [cytosol] -> ADP [cytosol] + H+ [cytosol] + Molybdate [extracellular space] + Phosphate [cytosol] | several | 3.6.3.29 | k141_128_5 and k141_93_15 | -
Nickel transport via ABC system | ATP [cytosol] + H2O [cytosol] + Nickel [extracellular space] -> ADP [cytosol] + H+ [cytosol] + Nickel [cytosol] + Phosphate [cytosol] | several | 3.6.3.24 | k141_107_22 or k141_31_27 | -
Nickel transport in/out via permease(noH+) | Nickel [cytosol] <-> Nickel [extracellular space] | several | - | k141_137_28 | -
D-ribose transport via ABC system | ATP [cytosol] + H2O [cytosol] + D-Ribose [extracellular space] -> ADP [cytosol] + H+ [cytosol] + Phosphate [cytosol] + D-Ribose [cytosol] | several | 3.6.3.17 | k141_133_11 or k141_15_102 or (k141_15_102 and k141_31_78) | -
D ribose transport out via ABC system | ATP [cytosol] + H2O [cytosol] + D-Ribose [cytosol] -> ADP [cytosol] + H+ [cytosol] + Phosphate [cytosol] + D-Ribose [extracellular space] | several | - | k141_133_11 | -

Subsystem: Transport